AGORA2 Pseudomonas aeruginosa PADK2 CF510: Flavonoid, isoflavonoid, and polyphenol metabolism
Organism: Pseudomonas aeruginosa PADK2 CF510
23 reactions and 27 genes.
Reactions are grouped by the subsystem they have in other AGORA2 strains.

1. S-Adenosyl-L-methionine:zymosterol C-methyltransferase
   S-Adenosyl-L-methionine + zymosterol <-> S-Adenosyl-L-homocysteine + Fecosterol + H+  (cytoplasm)
   Genes: WP_003117224.1

2. S-Adenosyl-L-methionine: Cycloartenol Methyltransferase
   S-Adenosyl-L-methionine + Cycloartenol <-> 24-Methylenecycloartanol + S-Adenosyl-L-homocysteine + H+  (cytoplasm)
   Genes: WP_003117224.1

3. S-Adenosyl-L-methionine:cytochrome-c-L-lysine N6-methyltransferase
   Protein N6,N6-dimethyl-L-lysine + S-Adenosyl-L-methionine <-> Protein N6,N6,N6-trimethyl-L-lysine + S-Adenosyl-L-homocysteine  (cytoplasm)
   Genes: CF510_RS38805

4. S-Adenosyl-L-methionine:calmodulin-L-lysine N6-methyltransferase
   S-Adenosyl-L-methionine + Calmodulin L-lysine <-> S-Adenosyl-L-homocysteine + Calmodulin N6-methyl-L-lysine + H+  (cytoplasm)
   Genes: CF510_RS38805

5. S-adenosyl-L-methionine:16-methoxy-2,3-dihydro-3-hydroxytabersonine N-methyltransferase
   16-Methoxy-2,3-dihydro-3-hydroxytabersonine + S-Adenosyl-L-methionine <-> S-Adenosyl-L-homocysteine + Deacetoxyvindoline + H+  (cytoplasm)
   Genes: CF510_RS53435 or WP_003087450.1 or WP_003095147.1 or CF510_RS33840

6. Deoxylimonate A-ring-lactonohydrolase
   Deoxylimonate + H2O <-> Deoxylimononic acid D-ring-lactone + H+  (cytoplasm)
   Genes: WP_003117454.1 or CF510_RS58765 or CF510_RS51230

7. hydroxycinnamoyl-CoA:anthocyanidin 3,5-diglucoside 5-O-glucoside-6-O-hydroxycinnamoyltransferase
   Caffeoyl-CoA + Pelargonidin 3,5-di-beta-D-glucoside <-> CoA + H+ + Pelargonidin 3-glucoside 5-caffeoylglucoside  (cytoplasm)
   Genes: CF510_RS62280

8. hydroxycinnamoyl-CoA:anthocyanidin 3,5-diglucoside 5-O-glucoside-6-O-hydroxycinnamoyltransferase
   Caffeoyl-CoA + Delphinidin 3,5-diglucoside <-> CoA + Delphinidin 3-glucoside 5-caffoyl-glucoside + H+  (cytoplasm)
   Genes: CF510_RS62280

9. hydroxycinnamoyl-CoA:anthocyanidin 3,5-diglucoside 5-O-glucoside-6-O-hydroxycinnamoyltransferase
   4-coumaroyl-CoA(4-) + Pelargonidin 3,5-di-beta-D-glucoside <-> Pelargonidin 3-O-beta-D-glucoside 5-O-(6-coumaroyl-beta-D-glucoside) + CoA  (cytoplasm)
   Genes: CF510_RS62280

10. hydroxycinnamoyl-CoA:anthocyanidin 3,5-diglucoside 5-O-glucoside-6-O-hydroxycinnamoyltransferase
   4-coumaroyl-CoA(4-) + Delphinidin 3,5-diglucoside <-> Delphinidin 3-O-beta-D-glucoside 5-O-(6-coumaroyl-beta-D-glucoside) + CoA  (cytoplasm)
   Genes: CF510_RS62280

11. hydroxycinnamoyl-CoA:anthocyanidin 3,5-diglucoside 5-O-glucoside-6-O-hydroxycinnamoyltransferase
   Caffeoyl-CoA + Cyanin <-> Cyanidin 3-glucoside 5-caffeoylglucoside + CoA + H+  (cytoplasm)
   Genes: CF510_RS62280

12. hydroxycinnamoyl-CoA:anthocyanidin 3,5-diglucoside 5-O-glucoside-6-O-hydroxycinnamoyltransferase
   4-coumaroyl-CoA(4-) + Cyanin <-> Cyanidin 3-O-beta-D-glucoside 5-O-(6-coumaroyl-beta-D-glucoside) + CoA  (cytoplasm)
   Genes: CF510_RS62280

13. Kievitone-hydrate hydro-lyase
   Kievitone hydrate <-> H2O + Kievitone  (cytoplasm)
   Genes: CF510_RS53615 or CF510_RS52490

14. Malonyl-CoA:cinnamoyl-CoA malonyltransferase (cyclizing)
   Cinnamoyl-CoA + 2 H+ + 3 Malonyl-CoA <-> 4 CO2 + 4 CoA + Pinosylvin  (cytoplasm)
   Genes: CF510_RS48890

15. Malonyl-CoA:anthranilate N-malonyltransferase
   anthranilate + Malonyl-CoA <-> CoA + N-Malonylanthranilate  (cytoplasm)
   Genes: CF510_RS49500 or WP_003092431.1

16. 4-Methylcatechol:oxygen 1,2-oxidoreductase(decyclizing)
   4-Methylcatechol + O2 <-> 3-Methyl-cis,cis-muconate + 2 H+  (cytoplasm)
   Genes: CF510_RS43550 or WP_003089863.1

17. (R)-mandelate:NAD+ 2-oxidoreductase
   NAD+ + (R)-Mandelate <-> Benzoylformate + H+ + NADH  (cytoplasm)
   Genes: WP_003111187.1 or CF510_RS51195 or CF510_RS39070

18. Feruloyl-CoA:quinate O-(hydroxycinnamoyl)transferase
   Feruloyl-CoA + Quinate <-> CoA + H+ + O-Feruloylquinate  (cytoplasm)
   Genes: CF510_RS45545

19. quercetin:oxygen 2,3-oxidoreductase (decyclizing)
   O2 + Quercetin <-> 2-Protocatechoylphloroglucinolcarboxylate + carbon monoxide  (cytoplasm)
   Genes: WP_003116397.1 or WP_003116349.1

20. (R)-(+)-Citronellal:NAD+ Oxidoreductase
   H2O + NAD+ + (R)-(+)-Citronellal <-> Citronellate + 2 H+ + NADH  (cytoplasm)
   Genes: WP_003111187.1 or CF510_RS51195 or CF510_RS39070

21. (S)-(-)-Citronellal:NAD+ Oxidoreductase
   H2O + NAD+ + (S)-3,7-Dimethyloct-6-enal <-> Citronellate + 2 H+ + NADH  (cytoplasm)
   Genes: CF510_RS39070 or CF510_RS51195 or WP_003111187.1

22. thiomorpholine-3-carboxylate:NADP+ 5,6-oxidoreductase
   NADP+ + Thiomorpholine 3-carboxylate <-> 3,4-Dehydrothiomorpholine-3-carboxylate + H+ + NADPH  (cytoplasm)
   Genes: WP_003082483.1 or WP_003089470.1 or CF510_RS54620 or CF510_RS50500

23. thiomorpholine-3-carboxylate:NAD+ 5,6-oxidoreductase
   NAD+ + Thiomorpholine 3-carboxylate <-> 3,4-Dehydrothiomorpholine-3-carboxylate + H+ + NADH  (cytoplasm)
   Genes: WP_003089470.1 or CF510_RS54620 or CF510_RS50500 or WP_003082483.1

Genes: WP_003117224.1, CF510_RS38805, WP_003117454.1, CF510_RS58765, CF510_RS51230, CF510_RS62280, CF510_RS53615, CF510_RS52490, CF510_RS48890, CF510_RS49500, WP_003092431.1, CF510_RS43550, WP_003089863.1, CF510_RS53435, WP_003087450.1, WP_003095147.1, CF510_RS33840, WP_003111187.1, CF510_RS51195, CF510_RS39070, CF510_RS45545, WP_003116397.1, WP_003116349.1, WP_003082483.1, WP_003089470.1, CF510_RS54620, CF510_RS50500